AGORA2 Haemophilus influenzae PittHH: Sulfur metabolism
Organism: Haemophilus influenzae PittHH
5 reactions and 2 genes.
Reactions are grouped by the subsystem they have in other AGORA2 strains.

reaction | equation | compartment | EC | gene rule | PMID
Thiosulfate Sulfurtransferase | hydrogen cyanide + thiosulfate(2-) ⇌ proton + Sulfite + thiocyanate | cytoplasm | 2.8.1.1 | CGSHIHH_RS07120 | -
AMP,sulfite:(FAD) oxidoreductase | AMP + Flavin adenine dinucleotide oxidized + 2 proton + Sulfite ⇌ 5-adenylyl sulfate(2-) + Flavin adenine dinucleotide reduced | cytoplasm | 1.8.99.2 | - | -
sulfite reductase (NADPH2) | 5 proton + 3 Nicotinamide adenine dinucleotide phosphate - reduced + Sulfite → 3 Water + Hydrogen sulfide + 3 Nicotinamide adenine dinucleotide phosphate | cytoplasm | 1.8.1.2 | - | -
Hydrogen sulfide oxidation | Hydrogen sulfide + 2 O2 → 2 proton + sulfate | cytoplasm | - | - | -
Thioredoxin reductase (EC 1.8.1.9) | proton + Nicotinamide adenine dinucleotide phosphate - reduced + Oxidized thioredoxin ⇌ Nicotinamide adenine dinucleotide phosphate + Reduced thioredoxin | cytoplasm | 1.8.1.9 | CGSHIHH_RS04735 | -